Andres (Talon-Jost/SynCom): mycolyl-arabinogalactan-peptidoglycan complex biosynthesis
Organism: an organism or community that the file does not name
3 reactions and 1 gene.

reaction | equation | compartment | EC | gene rule | PMID
UDPglucose 4-epimerase | UDP-glucose ⇌ UDP-galactose | cytosol | 5.1.3.2 | gnl_DSMZ_unitig_0_quiver_consensus_4967568_4968578 | -
UDP-N-acetyl-D-glucosamine 4-epimerase | UDP-N-acetylglucosamine ⇌ UDP-N-acetyl-D-galactosamine | cytosol | 5.1.3.7 | gnl_DSMZ_unitig_0_quiver_consensus_4967568_4968578 | -
dTDPglucose 4-epimerase | dTDPglucose ⇌ dTDP-galactose | cytosol | 5.1.3.2 | gnl_DSMZ_unitig_0_quiver_consensus_4967568_4968578 | -